Male whole body metabolic reconstruction, Harvey. (Digital-Metabolic-Twin-Centre/gpuGEM): Reactions with no subsystem (part 40 of 112)
Organism: Homo sapiens
29188 reactions and 1280 genes.

- Lung_h + Lung_nadph + Lung_arab_L => Lung_nadp + Lung_abt in the cytosol. Lung_ARABR, encoded by AKR1A1 or AKR7A2 or AKR1A1 or AKR1B1.
- Lung_h + Lung_nadph + Lung_gal <=> Lung_nadp + Lung_galt in the cytosol. Lung_GALOR, encoded by AKR1B1 or AKR1A1 or AKR1A1.
- Lung_h + Lung_nadph + Lung_estrone <=> Lung_nadp + Lung_estradiol in the cytosol. Lung_HSD17B1, encoded by HSD17B1 or HSD17B8.
- Lung_o2 + Lung_h + Lung_nadph + Lung_estradiol => Lung_h2o + Lung_nadp + Lung_C05301 in the cytosol. Lung_RE3013C, no gene assigned.
- Lung_h2o + Lung_o2 + Lung_adrnl => Lung_h2o2 + Lung_34dhmald + Lung_mma in the cytosol. Lung_41R1H2MAE12BOOX, encoded by MAOA or MAOB.
- Lung_h2o + Lung_o2 + Lung_mma => Lung_h2o2 + Lung_nh4 + Lung_fald in the cytosol. Lung_MAOX, encoded by AOC3 or AOC1 or AOC2 or AOC2.
- Lung_fald + Lung_thf => Lung_h2o + Lung_mlthf in the cytosol. Lung_FldAct, no gene assigned.
- Lung_h2o + Lung_accoa => Lung_h + Lung_coa + Lung_ac in the cytosol. Lung_ACOAHi, encoded by ACOT12.
- Lung_h2o + Lung_CE1556 <=> Lung_ac + Lung_asn_L in the cytosol. Lung_RE2644C, encoded by ACY3.
- Lung_h2o + Lung_aclys <=> Lung_ac + Lung_lys_L in the cytosol. Lung_ACLYSHYc, no gene assigned.
- Lung_apoC + Lung_lys_L => Lung_h2o + Lung_h + Lung_apoC_Lys in the cytosol. Lung_APOCF, no gene assigned.
- Lung_apoC_Lys + Lung_btamp => Lung_h + Lung_amp + Lung_apoC_Lys_btn in the cytosol. Lung_BTNPL, encoded by HLCS.
- Lung_h2o + Lung_apoC_Lys_btn => Lung_apoC + Lung_biocyt in the cytosol. Lung_APOC_LYS_BTNP, no gene assigned.
- Lung_h2o + Lung_biocyt => Lung_lys_L + Lung_btn in the cytosol. Lung_BTND1, encoded by BTD.
- Lung_h + Lung_atp + Lung_btn => Lung_ppi + Lung_btamp in the cytosol. Lung_BACCL, encoded by HLCS.
- Lung_ppi + Lung_nicrnt <=> Lung_h + Lung_nac + Lung_prpp in the cytosol. Lung_r0391, encoded by NAPRT or QPRT.
- Lung_asp_L + Lung_cbp <=> Lung_h + Lung_pi + Lung_cbasp in the cytosol. Lung_ASPCTr, encoded by CAD.
- Lung_h2o + Lung_dhor_S <=> Lung_h + Lung_cbasp in the cytosol. Lung_DHORTS, encoded by CAD.
- Lung_h + Lung_nadph + Lung_biliverd => Lung_nadp + Lung_bilirub in the cytosol. Lung_BILIRED, encoded by BLVRB or BLVRA.
- Lung_bilirub + Lung_udpglcur <=> Lung_udp + Lung_bilglcur in the cytosol. Lung_UGT1A10c, no gene assigned.
- Lung_utp + Lung_s7p <=> Lung_h + Lung_udp + Lung_HC00361 in the cytosol. Lung_r0409, encoded by PFKL.
- Lung_HC00361 <=> Lung_dhap + Lung_e4p in the cytosol. Lung_r0407, encoded by ALDOC or ALDOB or ALDOA.
- Lung_fdp <=> Lung_dhap + Lung_g3p in the cytosol. Lung_FBA, encoded by ALDOA or ALDOB or ALDOA or ALDOC or ALDOA.
- Lung_f1p <=> Lung_dhap + Lung_glyald in the cytosol. Lung_FBA2, encoded by ALDOA or ALDOA or ALDOA or ALDOB or ALDOC.
- Lung_dhap <=> Lung_g3p in the cytosol. Lung_TPI, encoded by TPI1 or TPI1P2.
- Lung_g3p => Lung_pi + Lung_mthgxl in the cytosol. Lung_MGSA2, no gene assigned.
- Lung_mthgxl + Lung_gthrd => Lung_lgt_S in the cytosol. Lung_LGTHL, encoded by GLO1.
- Lung_h2o + Lung_lgt_S => Lung_h + Lung_gthrd + Lung_lac_D in the cytosol. Lung_GLYOX, encoded by HAGH.
- Lung_gthrd + Lung_dopaqn <=> Lung_CE5026 in the cytosol. Lung_RE1916C, no gene assigned.
- Lung_gthrd + Lung_CE5276 <=> Lung_CE5025 in the cytosol. Lung_RE2296C, no gene assigned.
- Lung_gthrd + Lung_23dh1i56dio <=> Lung_4glu56dihdind in the cytosol. Lung_DACGST, encoded by GSTM2.
- Lung_dhdascb + 2 Lung_gthrd => Lung_h + Lung_ascb_L + Lung_gthox in the cytosol. Lung_GTHDH, no gene assigned.
- Lung_o2 + Lung_h + Lung_dopa + Lung_ascb_L => Lung_h2o + Lung_nrpphr + Lung_dhdascb in the cytosol. Lung_DOPABMO, encoded by MOXD1 or DBH.
- Lung_nadph + Lung_dhdascb => Lung_nadp + Lung_ascb_L in the cytosol. Lung_DASCBR, encoded by GLRX or GLRX2 or GLRX2.
- Lung_nadp + Lung_icit => Lung_nadph + Lung_akg + Lung_co2 in the cytosol. Lung_ICDHy, encoded by IDH1.
- Lung_akg + Lung_asp_L <=> Lung_glu_L + Lung_oaa in the cytosol. Lung_ASPTA, encoded by GOT2.
- 6 Lung_atp + 6 Lung_glu_L + Lung_thf => 6 Lung_h + 6 Lung_adp + 6 Lung_pi + Lung_7thf in the cytosol. Lung_r1382, encoded by FPGS.
- 6 Lung_h2o + Lung_7thf => 6 Lung_glu_L + Lung_thf in the cytosol. Lung_r1383, encoded by GGH.
- 20.6508 Lung_h2o [cytosol] + 20.7045 Lung_atp [cytosol] + 0.38587 Lung_glu_L [cytosol] + 0.35261 Lung_asp_L [cytosol] + 0.036117 Lung_gtp [cytosol] + 0.50563 Lung_ala_L [cytosol] + 0.27942 Lung_asn_L [cytosol] + 0.046571 Lung_cys_L [cytosol] + 0.326 Lung_gln_L [cytosol] + 0.53889 Lung_gly [cytosol] + 0.39253 Lung_ser_L [cytosol] + 0.31269 Lung_thr_L [cytosol] + 0.59211 Lung_lys_L [cytosol] + 0.35926 Lung_arg_L [cytosol] + 0.15302 Lung_met_L [cytosol] + 0.023315 Lung_pail_hs [cytosol] + 0.039036 Lung_ctp [cytosol] + 0.15446 Lung_pchol_hs [cytosol] + 0.055374 Lung_pe_hs [cytosol] + 0.020401 Lung_chsterol [cytosol] + 0.002914 Lung_pglyc_hs [cytosol] + 0.011658 Lung_clpn_hs [cytosol] + 0.053446 Lung_utp [cytosol] + 0.27519 Lung_g6p [cytosol] + 0.12641 Lung_his_L [cytosol] + 0.15967 Lung_tyr_L [cytosol] + 0.28608 Lung_ile_L [cytosol] + 0.54554 Lung_leu_L [cytosol] + 0.013306 Lung_trp_L [cytosol] + 0.25947 Lung_phe_L [cytosol] + 0.41248 Lung_pro_L [cytosol] + 0.005829 Lung_ps_hs [cytosol] + 0.017486 Lung_sphmyln_hs [cytosol] + 0.35261 Lung_val_L [cytosol] => 20.6508 Lung_h [cytosol] + 20.6508 Lung_adp [cytosol] + 20.6508 Lung_pi [cytosol] + Lung_lipid_membrane [cytosol] + Lung_proteome [cytosol] + Lung_transcriptome [cytosol] + Lung_biomass_maintenance_dummy_objective. Lung_biomass_maintenance, no gene assigned.
- Lung_h + Lung_nadph + Lung_prostge2 => Lung_nadp + Lung_prostgf2 in the cytosol. Lung_CBR2, encoded by CBR1.
- Lung_nadp + Lung_mal_L => Lung_pyr + Lung_nadph + Lung_co2 in the cytosol. Lung_ME2, encoded by ME1.
- Lung_o2 + 5 Lung_h + 4 Lung_nadph + Lung_lnlncgcoa + Lung_malcoa => 3 Lung_h2o + 4 Lung_nadp + Lung_co2 + Lung_coa + Lung_dlnlcgcoa in the cytosol. Lung_FAEL183, encoded by ELOVL4 or ELOVL6 or ELOVL5 or ELOVL2.
- Lung_atp + Lung_coa + Lung_prist => Lung_amp + Lung_ppi + Lung_pristcoa in the cytosol. Lung_FACOAL191, encoded by SLC27A2.
- Lung_h + Lung_g1p + Lung_utp <=> Lung_ppi + Lung_udpg in the cytosol. Lung_GALU, encoded by UGP2 or UGP2.
- Lung_h2o + Lung_ppi => Lung_h + 2 Lung_pi in the cytosol. Lung_PPA, no gene assigned.
- Lung_h + Lung_ctp + Lung_cholp => Lung_ppi + Lung_cdpchol in the cytosol. Lung_CHLPCTD, encoded by PCYT1A or PCYT1B.
- Lung_cdpchol + Lung_dag_hs => Lung_h + Lung_cmp + Lung_pchol_hs in the cytosol. Lung_CEPTC, encoded by CEPT1 or CHPT1.
- Lung_o2 + Lung_h + Lung_nadh + Lung_pmtcoa => 2 Lung_h2o + Lung_nad + Lung_hdcoa in the cytosol. Lung_DESAT16_2, encoded by SCD.
- Lung_h2o + Lung_o2 + Lung_aprut => Lung_h2o2 + Lung_nh4 + Lung_n4abutn in the cytosol. Lung_APRTO2, encoded by MAOA or MAOB.
- Lung_h2o + Lung_nad + Lung_n4abutn => 2 Lung_h + Lung_nadh + Lung_4aabutn in the cytosol. Lung_NABTNO, encoded by ALDH1A2 or ALDH7A1 or ALDH1A1 or ALDH3A2 or ALDH1A2 or ALDH9A1 or ALDH1A2.
- Lung_o2 + Lung_h + Lung_nadh + Lung_lnlncacoa => 2 Lung_h2o + Lung_nad + Lung_strdnccoa in the cytosol. Lung_DESAT18_10, encoded by FADS2.
- Lung_h2o + Lung_Rtotal2coa => Lung_h + Lung_coa + Lung_Rtotal2 in the cytosol. Lung_ARTCOAL2, no gene assigned.
- Lung_atp + Lung_coa + Lung_tmndnc => Lung_amp + Lung_ppi + Lung_tmndnccoa in the cytosol. Lung_FACOAL205, encoded by ACSL1.
- Lung_ppi + Lung_ttc_ggdp <=> Lung_frdp + Lung_dmpp in the cytosol. Lung_HMR_1532, encoded by GGPS1 or FDPS.
- Lung_ipdp <=> Lung_dmpp in the cytosol. Lung_IPDDI, encoded by IDI1 or IDI2.
- Lung_ipdp + Lung_dmpp => Lung_ppi + Lung_grdp in the cytosol. Lung_DMATT, encoded by FDPS.
- Lung_ipdp + Lung_grdp => Lung_ppi + Lung_frdp in the cytosol. Lung_GRTT, encoded by FDPS.
- 7 Lung_ipdp + Lung_frdp => 7 Lung_ppi + Lung_decdp in the cytosol. Lung_DPPS, no gene assigned.
- Lung_ppi + Lung_orot5p <=> Lung_orot + Lung_prpp in the cytosol. Lung_ORPT, encoded by UMPS.
- Lung_h + Lung_ncam + Lung_prpp => Lung_ppi + Lung_nmn in the cytosol. Lung_NMNS, encoded by NAMPT.
- Lung_h2o + Lung_nmn <=> Lung_nh4 + Lung_nicrnt in the cytosol. Lung_r0527, no gene assigned.
- Lung_h2o + Lung_cys_L <=> Lung_nh4 + Lung_h + Lung_pyr + Lung_HC00250 in the cytosol. Lung_r0193, encoded by CTH.
- Lung_o2 + Lung_h + Lung_nadh + Lung_stcoa => 2 Lung_h2o + Lung_nad + Lung_odecoa in the cytosol. Lung_DESAT18_3, encoded by SCD.
- Lung_h2o [cytosol] + Lung_atp [cytosol] + Lung_na1 [extracellular space] + Lung_btn [extracellular space] => Lung_h [cytosol] + Lung_adp [cytosol] + Lung_pi [cytosol] + Lung_na1 [cytosol] + Lung_btn [cytosol]. Lung_BTNt3i, encoded by SLC5A6.
- Lung_o2 + Lung_h + Lung_nadh + Lung_stcoa => 2 Lung_h2o + Lung_nad + Lung_octd11ecoa in the cytosol. Lung_DESAT18_4, encoded by SCD.
- Lung_h2o + Lung_56dura => Lung_h + Lung_cala in the cytosol. Lung_DHPM1, encoded by DPYS or DPYSL3 or DPYSL2.
- Lung_h2o + 2 Lung_h + Lung_cala => Lung_nh4 + Lung_co2 + Lung_ala_B in the cytosol. Lung_UPPN, encoded by UPB1.
- Lung_atp + Lung_ala_B + Lung_his_L => Lung_h + Lung_amp + Lung_ppi + Lung_carn in the cytosol. Lung_r0283, encoded by CARNS1.
- Lung_h2o + Lung_carn => Lung_ala_B + Lung_his_L in the cytosol. Lung_NBAHH_ir, encoded by CNDP1 or CNDP2.
- Lung_h + Lung_his_L => Lung_co2 + Lung_hista in the cytosol. Lung_HISDC, encoded by DDC or HDC.
- Lung_amet + Lung_hista => Lung_h + Lung_ahcys + Lung_mhista in the cytosol. Lung_SAMHISTA, encoded by HNMT.
- Lung_o2 + Lung_h + Lung_nadh + Lung_stcoa => 2 Lung_h2o + Lung_nad + Lung_od2coa in the cytosol. Lung_DESAT18_5, encoded by SCD.
- Lung_h2o + Lung_f26bp => Lung_pi + Lung_f6p in the cytosol. Lung_FBP26, encoded by FBP1 or PFKFB4 or PFKFB1 or PFKFB3 or PFKFB2 or FBP2.
- Lung_atp + Lung_f6p => Lung_h + Lung_adp + Lung_f26bp in the cytosol. Lung_PFK26, encoded by PFKFB4 or PFKFB1 or PFKFB3 or PFKFB2.
- Lung_o2 + Lung_h + Lung_nadh + Lung_odecoa => 2 Lung_h2o + Lung_nad + Lung_lneldccoa in the cytosol. Lung_DESAT18_6, encoded by FADS2.
- Lung_h2o + Lung_Lfmkynr => Lung_h + Lung_for + Lung_Lkynr in the cytosol. Lung_FKYNH, encoded by AFMID.
- Lung_o2 + Lung_h + Lung_nadh + Lung_octd11ecoa => 2 Lung_h2o + Lung_nad + Lung_lneldccoa in the cytosol. Lung_DESAT18_7, encoded by FADS2.
- Lung_h2o + Lung_4fumacac => Lung_h + Lung_acac + Lung_fum in the cytosol. Lung_FUMAC, encoded by FAH.
- Lung_h2o + Lung_fum <=> Lung_mal_L in the cytosol. Lung_FUM, encoded by FAH.
- Lung_nad + Lung_mal_L <=> Lung_h + Lung_nadh + Lung_oaa in the cytosol. Lung_MDH, encoded by MDH2 or MDH1.
- Lung_o2 + Lung_h + Lung_nadh + Lung_od2coa => 2 Lung_h2o + Lung_nad + Lung_lneldccoa in the cytosol. Lung_DESAT18_8, encoded by FADS2.
- Lung_h2o + Lung_gluside_hs => Lung_glc_D + Lung_crm_hs in the cytosol. Lung_GBA, encoded by GBA1 or GBA1 or GBA1 or GBA1 or GBA1.
- Lung_pchol_hs + Lung_crm_hs => Lung_dag_hs + Lung_sphmyln_hs in the cytosol. Lung_SMS, encoded by SGMS1.
- Lung_cdpea + Lung_dag_hs => Lung_h + Lung_cmp + Lung_pe_hs in the cytosol. Lung_CEPTE, encoded by CEPT1.
- Lung_o2 + Lung_h + Lung_nadh + Lung_lnlccoa => 2 Lung_h2o + Lung_nad + Lung_lnlncgcoa in the cytosol. Lung_DESAT18_9, encoded by FADS2 or FADS1.
- Lung_h2o + Lung_dxtrn => Lung_glc_D + Lung_glygn3 in the cytosol. Lung_GLDBRAN, encoded by AGL or AGL or AGL or AGL or AGL or AGL.
- Lung_itp + Lung_glc_D => Lung_h + Lung_idp + Lung_g6p in the cytosol. Lung_r0354, encoded by GCK or HK1 or HK2 or HK3.
- 3 Lung_nadp + 3 Lung_g6p => 3 Lung_h + 3 Lung_nadph + 3 Lung_6pgl in the cytosol. Lung_G6PDH2c, encoded by G6PD.
- 3 Lung_h2o + 3 Lung_6pgl => 3 Lung_h + 3 Lung_6pgc in the cytosol. Lung_PGLc, encoded by PGLS.
- 3 Lung_nadp + 3 Lung_6pgc => 3 Lung_nadph + 3 Lung_co2 + 3 Lung_ru5p_D in the cytosol. Lung_GNDc, encoded by PGD.
- Lung_o2 + 5 Lung_h + 4 Lung_nadph + Lung_strdnccoa + Lung_malcoa => 3 Lung_h2o + 4 Lung_nadp + Lung_co2 + Lung_coa + Lung_eicostetcoa in the cytosol. Lung_FAEL184, encoded by ELOVL4 or ELOVL6 or ELOVL5 or ELOVL2.
- Lung_atp + Lung_coa + Lung_crvnc => Lung_amp + Lung_ppi + Lung_c226coa in the cytosol. Lung_FACOAL226, encoded by ACSL1.
- Lung_crn + Lung_lneldccoa <=> Lung_coa + Lung_lneldccrn in the cytosol. Lung_LNELDCCPT1, encoded by CPT1B or CPT1B or CPT1B or CPT1C or CPT1A or CPT1B.
- Lung_crn + Lung_lnlccoa <=> Lung_coa + Lung_lnlccrn in the cytosol. Lung_LNLCCPT1, encoded by CPT1B or CPT1B or CPT1B or CPT1C or CPT1A or CPT1B.
- Lung_crn + Lung_lnlncacoa <=> Lung_coa + Lung_lnlncacrn in the cytosol. Lung_LNLNCACPT1, encoded by CPT1B or CPT1B or CPT1B or CPT1C or CPT1A or CPT1B.
- Lung_crn + Lung_lnlncgcoa <=> Lung_coa + Lung_lnlncgcrn in the cytosol. Lung_LNLNCGCPT1, encoded by CPT1B or CPT1B or CPT1B or CPT1C or CPT1A or CPT1B.
- Lung_crn + Lung_strdnccoa <=> Lung_coa + Lung_strdnccrn in the cytosol. Lung_STRDNCCPT1, encoded by CPT1B or CPT1B or CPT1B or CPT1C or CPT1A or CPT1B.
- Lung_crn + Lung_tetpent3coa <=> Lung_coa + Lung_tetpent3crn in the cytosol. Lung_TETPENT3CPT1, encoded by CPT1B or CPT1B or CPT1B or CPT1C or CPT1A or CPT1B.
- Lung_crn + Lung_tetpent6coa <=> Lung_coa + Lung_tetpent6crn in the cytosol. Lung_TETPENT6CPT1, encoded by CPT1B or CPT1B or CPT1B or CPT1C or CPT1A or CPT1B.
- Lung_crn + Lung_tettet6coa <=> Lung_coa + Lung_tettet6crn in the cytosol. Lung_TETTET6CPT1, encoded by CPT1B or CPT1B or CPT1B or CPT1C or CPT1A or CPT1B.
- Lung_crn + Lung_tmndnccoa <=> Lung_coa + Lung_tmndnccrn in the cytosol. Lung_TMNDNCCPT1, encoded by CPT1B or CPT1B or CPT1B or CPT1C or CPT1A or CPT1B.
- Lung_h + Lung_crn + Lung_malcoa <=> Lung_coa + Lung_HC10859 in the cytosol. Lung_r0431, encoded by CPT1A and CPT2.
- 2 Lung_nadp + Lung_coa + Lung_mev_R <=> 2 Lung_h + 2 Lung_nadph + Lung_hmgcoa in the cytosol. Lung_r0488, encoded by HMGCR.
- Lung_o2 + Lung_h + Lung_nadh + Lung_dlnlcgcoa => 2 Lung_h2o + Lung_nad + Lung_arachdcoa in the cytosol. Lung_DESAT20_1, encoded by FADS1.
- Lung_o2 + 5 Lung_h + 4 Lung_nadph + Lung_arachdcoa + Lung_malcoa => 3 Lung_h2o + 4 Lung_nadp + Lung_co2 + Lung_coa + Lung_adrncoa in the cytosol. Lung_FAEL204, encoded by ELOVL4 or ELOVL6 or ELOVL5 or ELOVL2.
- Lung_h2o + Lung_stcoa <=> Lung_h + Lung_coa + Lung_ocdca in the cytosol. Lung_RE0344C, encoded by ACOT6 or ACOT1 or BAAT.
- Lung_h2o + Lung_arachcoa <=> Lung_h + Lung_coa + Lung_arach in the cytosol. Lung_RE0577C, encoded by ACOT6 or ACOT1 or BAAT.
- Lung_h2o + Lung_docoscoa <=> Lung_h + Lung_coa + Lung_docosac in the cytosol. Lung_RE0578C, encoded by ACOT6 or ACOT1 or BAAT.
- Lung_h2o + Lung_ttccoa <=> Lung_h + Lung_coa + Lung_lgnc in the cytosol. Lung_RE0579C, encoded by ACOT6 or ACOT1 or BAAT.
- Lung_accoa + Lung_spmd <=> Lung_h + Lung_coa + Lung_N1aspmd in the cytosol. Lung_RE1234C, no gene assigned.
- Lung_o2 + Lung_coa + Lung_dhcholestancoa => Lung_h2o + Lung_ppcoa + Lung_dcholcoa in the cytosol. Lung_RE1836C, no gene assigned.
- 7 Lung_h2o + Lung_glygn3 => 7 Lung_glc_D + Lung_Tyr_ggn in the cytosol. Lung_GLPASE2, encoded by PYGB or PYGL or PYGM.
- Lung_glc_D + Lung_glygn3 => Lung_h2o + Lung_HC02136 in the cytosol. Lung_r1392, encoded by AGL.
- Lung_HC02136 => Lung_dxtrn in the cytosol. Lung_r1391, encoded by AGL.
- Lung_h2o + Lung_hLkynr => Lung_3hanthrn + Lung_ala_L in the cytosol. Lung_HKYNH, encoded by KYNU.
- Lung_o2 + Lung_3hanthrn => Lung_h + Lung_cmusa in the cytosol. Lung_3HAO, encoded by HAAO.
- Lung_cmusa => Lung_h2o + Lung_h + Lung_quln in the cytosol. Lung_QUILSYN, no gene assigned.
- Lung_h2o + Lung_pyam5p => Lung_pi + Lung_pydam in the cytosol. Lung_HYPOE, encoded by PDXP.
- Lung_pi + Lung_uri <=> Lung_ura + Lung_r1p in the cytosol. Lung_PYNP2r, encoded by UPP1 or UPP2 or UPP1.
- Lung_r1p <=> Lung_r5p in the cytosol. Lung_PPM, encoded by PGM1 or PGM2.
- Lung_atp + Lung_r5p => Lung_h + Lung_amp + Lung_prpp in the cytosol. Lung_PRPPS, encoded by PRPS1L1 or PRPS1 or PRPS1L1 or PRPS2.
- Lung_o2 + Lung_h + Lung_nadh + Lung_eicostetcoa => 2 Lung_h2o + Lung_nad + Lung_tmndnccoa in the cytosol. Lung_DESAT20_2, encoded by FADS1.
- Lung_h2o + Lung_lpchol_hs => Lung_h + Lung_Rtotal + Lung_g3pc in the cytosol. Lung_LPASE, encoded by PLA2G4A or CLC or LGALS13.
- Lung_h2o + Lung_g3pc => Lung_h + Lung_chol + Lung_glyc2p in the cytosol. Lung_GPDDACHOL, encoded by GPCPD1.
- Lung_atp + Lung_chol => Lung_h + Lung_adp + Lung_cholp in the cytosol. Lung_CHOLK, encoded by CHKB or CHKA or CHKB or CHKA.
- Lung_o2 + 5 Lung_h + 4 Lung_nadph + Lung_tmndnccoa + Lung_malcoa => 3 Lung_h2o + 4 Lung_nadp + Lung_co2 + Lung_coa + Lung_clpndcoa in the cytosol. Lung_FAEL205, encoded by ELOVL4 or ELOVL6 or ELOVL5 or ELOVL2.
- Lung_h + Lung_nadph + Lung_CE4821 <=> Lung_nadp + Lung_clpndcoa in the cytosol. Lung_RE3119C, no gene assigned.
- Lung_nadp + Lung_retinol => Lung_h + Lung_nadph + Lung_retinal in the cytosol. Lung_RDH1a, encoded by RDH10 or RDH13 or RDH12 or RDH11 or SDR16C5 or RDH14 or RDH8.
- 3 Lung_h + 2 Lung_nadph + Lung_occoa + Lung_malcoa => Lung_h2o + 2 Lung_nadp + Lung_co2 + Lung_coa + Lung_dcacoa in the cytosol. Lung_FAS100COA, encoded by (FASN) or (FASN and ELOVL6) and (ELOVL5) and (ELOVL2).
- Lung_h2o + Lung_nrvnccoa <=> Lung_h + Lung_coa + Lung_nrvnc in the cytosol. Lung_RE3237C, no gene assigned.
- Lung_h2o + Lung_CE5151 <=> Lung_h + Lung_coa + Lung_CE2510 in the cytosol. Lung_RE3238C, no gene assigned.
- Lung_h2o + Lung_CE5155 <=> Lung_h + Lung_coa + Lung_doco13ac in the cytosol. Lung_RE3239C, no gene assigned.
- Lung_h2o + Lung_odecoa <=> Lung_h + Lung_coa + Lung_ocdcea in the cytosol. Lung_RE3245C, no gene assigned.
- Lung_atp + Lung_coa + Lung_adpac => Lung_amp + Lung_ppi + Lung_adpcoa in the cytosol. Lung_ADPACDAc, no gene assigned.
- Lung_crn + Lung_adpcoa <=> Lung_coa + Lung_c6dc in the cytosol. Lung_C6DCc, encoded by CPT1A or CPT1B or CPT1C.
- Lung_crn + Lung_dcacoa <=> Lung_coa + Lung_c10crn in the cytosol. Lung_C100CPT1, encoded by CPT1A or CPT1B or CPT1C.
- Lung_crn + Lung_sebcoa <=> Lung_coa + Lung_c10dc in the cytosol. Lung_C10DCc, encoded by CPT1A or CPT1B or CPT1C.
- Lung_crn + Lung_3hdcoa <=> Lung_coa + Lung_3deccrn in the cytosol. Lung_C10OHc, encoded by CPT1A or CPT1B or CPT1C.
- Lung_crn + Lung_ddcacoa <=> Lung_coa + Lung_ddeccrn in the cytosol. Lung_C120CPT1, encoded by CPT1A or CPT1B or CPT1C.
- Lung_atp + Lung_coa + Lung_dodecanac => Lung_amp + Lung_ppi + Lung_c12dccoa in the cytosol. Lung_C12DCACT, no gene assigned.
- Lung_crn + Lung_c12dccoa <=> Lung_coa + Lung_c12dc in the cytosol. Lung_FAOXC12DCc, encoded by CPT1A or CPT1B or CPT1C.
- Lung_crn + Lung_3hddcoa <=> Lung_coa + Lung_3ddcrn in the cytosol. Lung_C12OHc, encoded by CPT1A or CPT1B or CPT1C.
- Lung_crn + Lung_tdcoa <=> Lung_coa + Lung_ttdcrn in the cytosol. Lung_C140CPT1, encoded by CPT1A or CPT1B or CPT1C.
- Lung_crn + Lung_3tetd7ecoa <=> Lung_coa + Lung_3tetd7ecoacrn in the cytosol. Lung_C141OHc, encoded by CPT1A or CPT1B or CPT1C.
- Lung_crn + Lung_3ttetddcoa <=> Lung_coa + Lung_3ttetddcoacrn in the cytosol. Lung_C142OHc, encoded by CPT1A or CPT1B or CPT1C.
- Lung_crn + Lung_3htdcoa <=> Lung_coa + Lung_3tdcrn in the cytosol. Lung_C14OHc, encoded by CPT1A or CPT1B or CPT1C.
- Lung_crn + Lung_3hdeccoa <=> Lung_coa + Lung_3hdececrn in the cytosol. Lung_C161OHc, encoded by CPT1A or CPT1B or CPT1C.
- Lung_crn + Lung_3thexddcoa <=> Lung_coa + Lung_3thexddcoacrn in the cytosol. Lung_C162OHc, encoded by CPT1A or CPT1B or CPT1C.
- Lung_crn + Lung_hexdicoa <=> Lung_coa + Lung_c16dc in the cytosol. Lung_C16DCc, encoded by CPT1A or CPT1B or CPT1C.
- Lung_crn + Lung_3hexdcoa <=> Lung_coa + Lung_3hexdcrn in the cytosol. Lung_C16OHc, encoded by CPT1A or CPT1B or CPT1C.
- Lung_crn + Lung_3ocddcoa <=> Lung_coa + Lung_3octdec2crn in the cytosol. Lung_C182OHc, encoded by CPT1A or CPT1B or CPT1C.
- Lung_crn + Lung_3hodcoa <=> Lung_coa + Lung_3octdeccrn in the cytosol. Lung_C18OHc, encoded by CPT1A or CPT1B or CPT1C.
- Lung_ppcoa + Lung_crn <=> Lung_coa + Lung_pcrn in the cytosol. Lung_C30CPT1, encoded by CPT1A or CPT1B or CPT1C.
- Lung_crn + Lung_btcoa <=> Lung_coa + Lung_c4crn in the cytosol. Lung_C40CPT1, encoded by CPT1A or CPT1B or CPT1C.
- Lung_crn + Lung_3hbcoa_R <=> Lung_coa + Lung_3bcrn in the cytosol. Lung_C4OHc, encoded by CPT1A or CPT1B or CPT1C.
- Lung_crn + Lung_ivcoa <=> Lung_coa + Lung_ivcrn in the cytosol. Lung_C50CPT1, encoded by CPT1A or CPT1B or CPT1C.
- Lung_crn + Lung_2mb2coa <=> Lung_coa + Lung_c51crn in the cytosol. Lung_C51CPT1, encoded by CPT1A or CPT1B or CPT1C.
- Lung_crn + Lung_hxcoa <=> Lung_coa + Lung_c6crn in the cytosol. Lung_C60CPT1, encoded by CPT1A or CPT1B or CPT1C.
- Lung_crn + Lung_occoa <=> Lung_coa + Lung_c8crn in the cytosol. Lung_C80CPT1, encoded by CPT1A or CPT1B or CPT1C.
- Lung_crn + Lung_sbcoa <=> Lung_coa + Lung_c8dc in the cytosol. Lung_C8DCc, encoded by CPT1A or CPT1B or CPT1C.
- Lung_atp + Lung_coa + Lung_docosac => Lung_amp + Lung_ppi + Lung_docoscoa in the cytosol. Lung_DOCOSACT, encoded by ACSBG1 or ACSBG2.
- Lung_crn + Lung_malcoa <=> Lung_coa + Lung_c3dc in the cytosol. Lung_FAOXC3DC, encoded by CPT1A or CPT1B or CPT1C.
- Lung_crn + Lung_succoa <=> Lung_coa + Lung_c4dc in the cytosol. Lung_FAOXC4C4DCc, encoded by CPT1A or CPT1B or CPT1C.
- Lung_h + Lung_crn + Lung_glutcoa <=> Lung_coa + Lung_c5dc in the cytosol. Lung_FAOXC5C5DCc, encoded by CPT1A or CPT1B or CPT1C.
- Lung_crn + Lung_3ivcoa <=> Lung_coa + Lung_3ivcrn in the cytosol. Lung_FAOXC5OHc, encoded by CPT1A or CPT1B or CPT1C.
- Lung_crn + Lung_octd11ecoa <=> Lung_coa + Lung_ocdececrn in the cytosol. Lung_OCD11COACPT1, encoded by CPT1A or CPT1B or CPT1C.
- Lung_atp + Lung_coa + Lung_sebacid => Lung_amp + Lung_ppi + Lung_sebcoa in the cytosol. Lung_SEBACACT, no gene assigned.
- Lung_atp + Lung_coa + Lung_subeac => Lung_amp + Lung_ppi + Lung_sbcoa in the cytosol. Lung_SUBERICACT, no gene assigned.
- Lung_atp + Lung_coa + Lung_succ => Lung_amp + Lung_ppi + Lung_succoa in the cytosol. Lung_SUCCACT, no gene assigned.
- Lung_h2o + Lung_hxcoa <=> Lung_h + Lung_coa + Lung_hxa in the cytosol. Lung_HXCOAc, no gene assigned.
- Lung_coa + Lung_HC01668 => Lung_h + Lung_amp + Lung_ppcoa in the cytosol. Lung_r0220, encoded by ACSS3 or ACSS2 or ACSS1.
- 3 Lung_h + 2 Lung_nadph + Lung_malcoa + Lung_dcacoa => Lung_h2o + 2 Lung_nadp + Lung_co2 + Lung_coa + Lung_ddcacoa in the cytosol. Lung_FAS120COA, encoded by (FASN) or (FASN and ELOVL6) and (ELOVL5) and (ELOVL2).
- Lung_nad + Lung_2obut + Lung_coa => Lung_nadh + Lung_co2 + Lung_ppcoa in the cytosol. Lung_OBDHc, no gene assigned.
- Lung_nad + Lung_xylt <=> Lung_h + Lung_nadh + Lung_xylu_D in the cytosol. Lung_XYLTD_Dr, no gene assigned.
- 3 Lung_h + 2 Lung_nadph + Lung_malcoa + Lung_ddcacoa => Lung_h2o + 2 Lung_nadp + Lung_co2 + Lung_coa + Lung_tdcoa in the cytosol. Lung_FAS140COA, encoded by (FASN) or (FASN and ELOVL6) and (ELOVL5) and (ELOVL2).
- Lung_atp + Lung_coa + Lung_caproic => Lung_amp + Lung_ppi + Lung_hxcoa in the cytosol. Lung_HMR_0168, encoded by ACSM3 or ACSM2B or ACSM1 or ACSM5 or ACSM2A or ACSM4.
- Lung_atp + Lung_coa + Lung_thcholstoic => Lung_amp + Lung_ppi + Lung_cholcoar in the cytosol. Lung_HMR_1627, encoded by SLC27A5 or SLC27A2.
- Lung_coa + Lung_M01729 <=> Lung_crn + Lung_ddcacoa in the cytosol. Lung_HMR_2602, encoded by CPT1A or CPT1C or CPT1B.
- Lung_crn + Lung_hpdcacoa <=> Lung_coa + Lung_hpdcacrn in the cytosol. Lung_HPDCACRNCPT1, encoded by CPT1B or CPT1B or CPT1A or CPT1C or CPT1B.
- Lung_atp + Lung_coa + Lung_ptdca => Lung_amp + Lung_ppi + Lung_ptdcacoa in the cytosol. Lung_FACOAL150, encoded by ACSL4 or ACSL1 or ACSL3 or ACSL3.
- Lung_crn + Lung_ptdcacoa <=> Lung_coa + Lung_ptdcacrn in the cytosol. Lung_PTDCACRNCPT1, encoded by CPT1B or CPT1B or CPT1B or CPT1A or CPT1C or CPT1B.
- Lung_atp + Lung_coa + Lung_hpdca => Lung_amp + Lung_ppi + Lung_hpdcacoa in the cytosol. Lung_FACOAL170, encoded by ACSL4 or ACSL1 or ACSL3 or ACSL3.
- Lung_atp + Lung_coa + Lung_phyt => Lung_amp + Lung_ppi + Lung_phytcoa in the cytosol. Lung_FACOAL206, encoded by SLC27A2.
- Lung_atp + Lung_coa + Lung_tettet6 => Lung_amp + Lung_ppi + Lung_tettet6coa in the cytosol. Lung_FACOAL244_1, encoded by ACSL1.
- Lung_atp + Lung_coa + Lung_tetpent6 => Lung_amp + Lung_ppi + Lung_tetpent6coa in the cytosol. Lung_FACOAL245_1, encoded by ACSL1.
- Lung_atp + Lung_coa + Lung_tetpent3 => Lung_amp + Lung_ppi + Lung_tetpent3coa in the cytosol. Lung_FACOAL245_2, encoded by ACSL1.
- Lung_o2 + Lung_h + Lung_nadh + Lung_tetpent3coa => 2 Lung_h2o + Lung_nad + Lung_tethex3coa in the cytosol. Lung_DESAT24_1, encoded by FADS2.
- Lung_h2o + Lung_tag_hs => Lung_h + Lung_Rtotal3 + Lung_dag_hs in the cytosol. Lung_LPS, encoded by LPL or LIPC or CEL or PNPLA3.
- Lung_atp + Lung_dag_hs => Lung_h + Lung_adp + Lung_pa_hs in the cytosol. Lung_DAGK_hs, encoded by DGKI or DGKB or DGKZ or DGKH or DGKG or DGKB or DGKZ or DGKD or DGKA or DGKH or DGKE or DGKZ or DGKB or DGKD or DGKQ.
- 3 Lung_h + 2 Lung_nadph + Lung_tdcoa + Lung_malcoa => Lung_h2o + 2 Lung_nadp + Lung_co2 + Lung_coa + Lung_pmtcoa in the cytosol. Lung_FAS160COA, encoded by (FASN) or (FASN and ELOVL6) and (ELOVL5) and (ELOVL2).
- Lung_atp + Lung_coa + Lung_hexc => Lung_amp + Lung_ppi + Lung_hexccoa in the cytosol. Lung_FACOAL260, encoded by ACSL1.
- Lung_crn + Lung_Rtotal3coa <=> Lung_coa + Lung_Rtotal3crn in the cytosol. Lung_RTOTAL3CRNCPT1, encoded by CPT1B or CPT1B or CPT1B or CPT1A or CPT1C or CPT1B.
- Lung_atp + Lung_coa + Lung_hdcea => Lung_amp + Lung_ppi + Lung_hdd2coa in the cytosol. Lung_r1252, encoded by ACSL4 or ACSL3 or ACSBG2 or SLC27A2 or ACSL1 or ACSL6 or ACSL5.
- Lung_h2o + Lung_ppcoa <=> Lung_h + Lung_coa + Lung_ppa in the cytosol. Lung_RE2649C, encoded by ACOT6 or ACOT1 or BAAT.
- Lung_atp + Lung_coa + Lung_T4hcinnm => Lung_amp + Lung_ppi + Lung_coucoa in the cytosol. Lung_HMR_6784, no gene assigned.
- Lung_h2o + Lung_nad + Lung_coa + Lung_coucoa => Lung_h + Lung_nadh + Lung_accoa + Lung_4hbzcoa in the cytosol. Lung_HMR_6785, no gene assigned.
- Lung_h2o + Lung_4hbzcoa => Lung_h + Lung_coa + Lung_4hbz in the cytosol. Lung_HMR_6786, no gene assigned.
- 3 Lung_h + 2 Lung_nadph + Lung_pmtcoa + Lung_malcoa => Lung_h2o + 2 Lung_nadp + Lung_co2 + Lung_coa + Lung_stcoa in the cytosol. Lung_FAS180COA, encoded by (FASN) or (FASN and ELOVL6) and (ELOVL5) and (ELOVL2).
- Lung_h2o + Lung_dag_hs => Lung_h + Lung_Rtotal + Lung_mag_hs in the cytosol. Lung_LPS2, encoded by LPL or CEL.
- 9 Lung_h + 6 Lung_nadph + Lung_accoa + 3 Lung_malcoa => 3 Lung_h2o + 6 Lung_nadp + 3 Lung_co2 + 3 Lung_coa + Lung_occoa in the cytosol. Lung_FAS80COA_L, encoded by FASN.
- Lung_h2o + Lung_mag_hs => Lung_h + Lung_Rtotal2 + Lung_glyc in the cytosol. Lung_LPS3, encoded by MGLL or MGLL.
- Lung_h + Lung_nadph + Lung_gdpddman => Lung_nadp + Lung_gdpfuc in the cytosol. Lung_GFUCS, encoded by GFUS.
- Lung_gdpfuc + Lung_galacglcgalgluside_hs => Lung_h + Lung_gdp + Lung_M02195 in the cytosol. Lung_HMR_0864, encoded by FUT1 or FUT2.
- Lung_udpgal + Lung_M02195 => Lung_h + Lung_udp + Lung_galfucgalacglcgalgluside_hs in the cytosol. Lung_HMR_0868, encoded by ABO or ABO.
- Lung_h + Lung_gdp + Lung_fucgalfucgalacglcgalgluside_hs <=> Lung_gdpfuc + Lung_galfucgalacglcgalgluside_hs in the cytosol. Lung_HMR_0873, encoded by FUT5 or FUT6 or FUT3.
- Lung_h + Lung_thf + Lung_forglu => Lung_glu_L + Lung_5forthf in the cytosol. Lung_GluForTx, encoded by FTCD or FTCD.
- 2 Lung_h + Lung_5forthf <=> Lung_nh4 + Lung_methf in the cytosol. Lung_FORTHFC, encoded by FTCD or FTCD.
- Lung_h2o + Lung_methf <=> Lung_10fthf + Lung_h in the cytosol. Lung_MTHFC, encoded by MTHFD1L or MTHFD2.
- Lung_h + Lung_nadph + Lung_glx => Lung_nadp + Lung_glyclt in the cytosol. Lung_GLYCLTDy, encoded by GRHPR.
- Lung_o2 + Lung_glyclt => Lung_h2o2 + Lung_glx in the cytosol. Lung_HMR_7703, encoded by HAO1 or HAO2.
- Lung_h + Lung_nadph + Lung_xylu_L <=> Lung_nadp + Lung_xylt in the cytosol. Lung_XYLUR, encoded by DCXR.
- Lung_nadp + 2 Lung_cys_L <=> Lung_h + Lung_nadph + Lung_Lcystin in the cytosol. Lung_r0027, encoded by TXNRD2 or TXNRD1.
- Lung_o2 + Lung_h + Lung_nadph => Lung_h2o2 + Lung_nadp in the cytosol. Lung_H2O2syn, encoded by DUOX1 or DUOX2 or DUOX1.
- Lung_nh4 + Lung_nadp + Lung_imp <=> 2 Lung_h + Lung_nadph + Lung_gmp in the cytosol. Lung_r0276, encoded by GMPR2 or GMPR.
- 3 Lung_o2 + 5 Lung_h + 3 Lung_nadph + Lung_pheme => 3 Lung_h2o + 3 Lung_nadp + Lung_biliverd + Lung_co + Lung_fe2 in the cytosol. Lung_HOXG, encoded by HMOX1 or HMOX2.
- Lung_h + Lung_nadh + Lung_biliverd => Lung_nad + Lung_bilirub in the cytosol. Lung_HMR_4764, encoded by BLVRB or BLVRA.
- Lung_h2o + 2 Lung_nad + Lung_udpg => 3 Lung_h + 2 Lung_nadh + Lung_udpglcur in the cytosol. Lung_UDPGD, encoded by UGDH.
- 20 Lung_h + 14 Lung_nadph + Lung_accoa + 7 Lung_malcoa => 6 Lung_h2o + 14 Lung_nadp + 7 Lung_co2 + 8 Lung_coa + Lung_hdca in the cytosol. Lung_KAS8, encoded by (FASN) or (FASN and ELOVL6) and (ELOVL5) and (ELOVL2).
- Lung_h2o + Lung_leuktrA4 => Lung_leuktrB4 in the cytosol. Lung_LTA4H, encoded by LTA4H.
- Lung_nad + Lung_leuktrB4 <=> Lung_h + Lung_nadh + Lung_CE4990 in the cytosol. Lung_RE3010C, encoded by CBR3 or CBR1.
- Lung_h + Lung_nadh + Lung_CE4990 <=> Lung_nad + Lung_CE5944 in the cytosol. Lung_RE3430C, encoded by CBR1.
- Lung_h + Lung_nadph + Lung_CE5944 <=> Lung_nadp + Lung_CE4987 in the cytosol. Lung_RE3432C, encoded by CBR3 or CBR1.
- Lung_CE4987 <=> Lung_CE4988 in the cytosol. Lung_RE3431C, no gene assigned.
- Lung_nadp + Lung_CE4988 <=> Lung_h + Lung_nadph + Lung_CE5944 in the cytosol. Lung_HMR_1280, encoded by DHRS4 or CBR1 or CBR3.
- Lung_h + Lung_trp_L => Lung_co2 + Lung_trypta in the cytosol. Lung_LTDCL, encoded by DDC.
- Lung_h + Lung_ctp + Lung_ethamp => Lung_ppi + Lung_cdpea in the cytosol. Lung_PETHCT, encoded by PCYT2.
- 2 Lung_o2 + Lung_h + Lung_nadph + Lung_arachd => Lung_h2o + Lung_nadp + Lung_prostgh2 in the cytosol. Lung_PGS, encoded by PTGS2 or PTGS1.
- Lung_h2o + Lung_atp + Lung_met_L => Lung_pi + Lung_amet + Lung_ppi in the cytosol. Lung_METAT, encoded by MAT1A or (MAT2B and MAT2A) or (MAT2B and MAT2A).
- Lung_amet + Lung_gly => Lung_h + Lung_ahcys + Lung_sarcs in the cytosol. Lung_GNMT, encoded by GNMT.
- Lung_h + Lung_phe_L => Lung_co2 + Lung_peamn in the cytosol. Lung_PHYCBOXL, encoded by DDC.
- Lung_o2 + Lung_h + Lung_nadph + Lung_peamn => Lung_h2o + Lung_nadp + Lung_tym in the cytosol. Lung_TYMc, no gene assigned.
- Lung_h2o + Lung_mi1345p => Lung_pi + Lung_mi134p in the cytosol. Lung_MI1345PP, encoded by INPP5D or SYNJ1 or INPPL1 or INPP5J or SYNJ1 or INPP5J or INPP5B or INPP5E or INPP5A.
- Lung_h2o + Lung_mi134p => Lung_pi + Lung_mi34p in the cytosol. Lung_MI134PP, encoded by INPP1.
- Lung_h2o + Lung_mi34p => Lung_pi + Lung_mi3p_D in the cytosol. Lung_MI34PP, encoded by INPP4A or INPP4A or INPP4B.
- Lung_h2o + Lung_mi3p_D => Lung_pi + Lung_inost in the cytosol. Lung_MI3PP, encoded by IMPA1 or IMPA2.
- Lung_h2o + Lung_pail_hs <=> Lung_h + Lung_pa_hs + Lung_inost in the cytosol. Lung_RE3273C, encoded by PLD2.
- Lung_h + Lung_atp + Lung_so4 => Lung_ppi + Lung_aps in the cytosol. Lung_SADT, encoded by PAPSS2 or PAPSS1.
- Lung_atp + Lung_aps => Lung_h + Lung_adp + Lung_paps in the cytosol. Lung_ADSK, encoded by PAPSS2 or PAPSS1.
- Lung_h + Lung_ser_L + Lung_pmtcoa => Lung_co2 + Lung_3dsphgn + Lung_coa in the cytosol. Lung_SERPT, encoded by SPTLC1 and SPTLC2 and SPTLC3.
- Lung_h + Lung_nadph + Lung_trdox => Lung_nadp + Lung_trdrd in the cytosol. Lung_TRDR, encoded by TXNRD1 or TXNRD1 or TXNRD1 or TXNRD1.
- Lung_nadp + Lung_xoltriol <=> Lung_h + Lung_nadph + Lung_xoldioloneh in the cytosol. Lung_r0750, encoded by AKR1C4.
- Lung_h + Lung_tyr_L => Lung_co2 + Lung_tym in the cytosol. Lung_TYRCBOX, encoded by DDC.
- Lung_o2 + Lung_h + Lung_nadph + Lung_tym => Lung_h2o + Lung_nadp + Lung_dopa in the cytosol. Lung_DOPAc, no gene assigned.
- Lung_dopa + Lung_udpglcur => Lung_h + Lung_udp + Lung_dopa4glcur in the cytosol. Lung_UDPG4DOPA, encoded by (CHPF and CHSY1) or CHSY3 or CSGALNACT2 or CSGALNACT1.
- Lung_h + Lung_pep + Lung_gdp => Lung_pyr + Lung_gtp in the cytosol. Lung_r0122, encoded by PKLR.
- Lung_gtp => Lung_35cgmp + Lung_ppi in the cytosol. Lung_GUACYC, encoded by (GUCY1A2 and GUCY1B1) or NPR2 or (GUCY1A1 and GUCY1B2) or GUCY2F or NPR2 or GUCY2C or NPR1 or (GUCY1A2 and GUCY1B2) or GUCY2D or (GUCY1A1 and GUCY1B1).
- Lung_h2o + Lung_35cgmp => Lung_h + Lung_gmp in the cytosol. Lung_PDE4, encoded by (PDE3A) or (PDE6C) or (PDE9A) or (PDE11A) or (PDE9A) or (PDE1A) or (PDE9A) or (PDE9A) or (PDE5A) or (PDE10A) or (PDE9A) or (PDE6A and PDE6B and PDE6H) or (PDE3B) or (PDE9A) or (PDE9A) or (PDE1C) or (PDE1A) or (PDE2A) or (PDE9A) or (PDE1B) or (PDE9A) or (PDE9A) or (PDE9A) or (PDE5A) or (PDE9A) or (PDE9A) or (PDE9A) or (PDE9A) or (PDE3B) or (PDE5A) or (PDE9A) or (PDE6A and PDE6C and PDE6B and PDE6D and PDE6G) or (PDE9A).
- Lung_h + Lung_nadh + Lung_dhf => Lung_nad + Lung_thf in the cytosol. Lung_r0224, encoded by DHFR.
- Lung_nad + Lung_4hpro_LT <=> 2 Lung_h + Lung_nadh + Lung_1p3h5c in the cytosol. Lung_r0615, encoded by PYCR2 or PYCR1.
- Lung_h + Lung_nadph + Lung_HC01254 => Lung_nadp + Lung_thbpt in the cytosol. Lung_r0402, encoded by SPR.
- Lung_h + Lung_nadph + Lung_CE2251 <=> Lung_nadp + Lung_CE2247 in the cytosol. Lung_RE0566C, no gene assigned.
- Lung_CE2247 <=> Lung_h2o + Lung_CE2243 in the cytosol. Lung_RE0567C, no gene assigned.
- Lung_h + Lung_nadph + Lung_CE2243 <=> Lung_nadp + Lung_arachcoa in the cytosol. Lung_RE0568C, encoded by RPL14.
- Lung_h + Lung_nadph + Lung_od2coa <=> Lung_nadp + Lung_stcoa in the cytosol. Lung_RE0583C, no gene assigned.
- Lung_h2o + Lung_nadp + Lung_CE4872 <=> 2 Lung_h + Lung_nadph + Lung_thcholstoic in the cytosol. Lung_RE2626C, no gene assigned.
- Lung_o2 + 2 Lung_h + Lung_pmtcoa + 2 Lung_HC00619 => 2 Lung_h2o + Lung_hdcoa + 2 Lung_HC00617 in the cytosol. Lung_r0510, encoded by SCD or SCD5.
- Lung_nadh + 2 Lung_HC00617 => Lung_h + Lung_nad + 2 Lung_HC00619 in the cytosol. Lung_r0023, encoded by CYB5R3 or CYB5R1 or CYB5R2.
- Lung_o2 + 2 Lung_h + Lung_stcoa + 2 Lung_HC00619 => 2 Lung_h2o + Lung_odecoa + 2 Lung_HC00617 in the cytosol. Lung_r0511, encoded by SCD or SCD5.
- Lung_h2o + Lung_malttr => Lung_glc_D + Lung_malt in the cytosol. Lung_MLTG1, encoded by GANC.
- Lung_atp + Lung_glc_D => Lung_h + Lung_adp + Lung_g6p in the cytosol. Lung_HEX1, encoded by GCK or HK2 or HK1 or GCK or HKDC1 or HK1 or GCK or HK1 or HK1 or HK3 or HK1.
- Lung_nadp + Lung_g6p <=> Lung_h + Lung_nadph + Lung_6pgl in the cytosol. Lung_G6PDH2r, encoded by H6PD or G6PD.
- Lung_h2o + Lung_6pgl => Lung_h + Lung_6pgc in the cytosol. Lung_PGL, encoded by H6PD.
- Lung_nadp + Lung_6pgc => Lung_nadph + Lung_co2 + Lung_ru5p_D in the cytosol. Lung_GND, encoded by PGD.
- Lung_h + Lung_nadph + Lung_6pthp => Lung_nadp + Lung_HC01254 in the cytosol. Lung_r0673, encoded by SPR.
- Lung_nadp + Lung_tststerone <=> Lung_h + Lung_nadph + Lung_andrstndn in the cytosol. Lung_RE2766C, encoded by RDH8.
- Lung_o2 + Lung_h + Lung_nadph + Lung_andrstndn => Lung_h2o + Lung_nadp + Lung_and19one in the cytosol. Lung_AND19ONEc, encoded by CYP2D6.
- Lung_h2o [cytosol] + Lung_atp [cytosol] + Lung_na1 [cytosol] + Lung_k [extracellular space] => Lung_h [cytosol] + Lung_adp [cytosol] + Lung_pi [cytosol] + Lung_na1 [extracellular space] + Lung_k [cytosol]. Lung_NaKt, encoded by (ATP1B1 and ATP1A3) or (ATP1A2 and ATP1B4) or (ATP1B3 and ATP1A1) or (ATP1B1 and ATP1A4) or (ATP1B2 and ATP1A3) or (ATP1B2 and ATP1A1) or (ATP1B2 and ATP1A2) or (ATP1B1 and ATP1A1) or (ATP1B4 and ATP1A1) or (ATP1A4 and ATP1B4) or (ATP1B1 and ATP1A2).
- Lung_h + Lung_so3 + Lung_mercppyr => Lung_pyr + Lung_HC01501 in the cytosol. Lung_r0595, encoded by MPST or TST.
- Lung_h2o + Lung_HC01501 => 2 Lung_h + Lung_so4 + Lung_HC00250 in the cytosol. Lung_r0795, no gene assigned.
- Lung_o2 + Lung_h + Lung_nadph + Lung_xoltriol => Lung_h2o + Lung_nadp + Lung_xoltetrol in the cytosol. Lung_r0741, encoded by CYP27A1.
- Lung_h2o + Lung_paf_hs => Lung_h + Lung_ac + Lung_ak2lgchol_hs in the cytosol. Lung_PAFH, encoded by (PAFAH2) or (PAFAH1B2 and PAFAH1B3) or (PAFAH1B2 and PAFAH1B3 and PAFAH1B1).
- Lung_accoa + Lung_ak2lgchol_hs => Lung_coa + Lung_paf_hs in the cytosol. Lung_PAFS, no gene assigned.
- Lung_h + Lung_nadph + Lung_HC02228 => Lung_nadp + Lung_hxdcal in the cytosol. Lung_r1457, no gene assigned.
- Lung_ethamp + Lung_hxdcal => Lung_sph1p in the cytosol. Lung_r0537, encoded by SGPL1.
- Lung_h2o + Lung_sph1p => Lung_pi + Lung_sphgn in the cytosol. Lung_r0787, encoded by PLPP1 or SGPP1 or PLPP2 or PLPP3 or SGPP2.
- Lung_pi + Lung_thymd <=> Lung_2dr1p + Lung_thym in the cytosol. Lung_TMDPP, encoded by TYMP.
- Lung_2dr1p <=> Lung_2dr5p in the cytosol. Lung_r0570, encoded by PGM2.
- Lung_2dr5p => Lung_acald + Lung_g3p in the cytosol. Lung_DRPA, encoded by DERA.
- Lung_g3p + Lung_s7p <=> Lung_f6p + Lung_e4p in the cytosol. Lung_TALA, encoded by TALDO1.
- Lung_xu5p_D + Lung_e4p <=> Lung_g3p + Lung_f6p in the cytosol. Lung_TKT2, encoded by TKT or TKTL2 or TKTL1.
- Lung_gln_L + Lung_f6p => Lung_glu_L + Lung_gam6p in the cytosol. Lung_GF6PTA, encoded by GFPT1 or GFPT2.
- Lung_h2o + Lung_gam6p => Lung_nh4 + Lung_f6p in the cytosol. Lung_G6PDA, encoded by GNPDA2 or GNPDA1.
- Lung_man6p <=> Lung_f6p in the cytosol. Lung_MAN6PI, encoded by MPI.
- Lung_g6p <=> Lung_f6p in the cytosol. Lung_PGI, encoded by PTGIS.
- Lung_atp + Lung_f6p => Lung_h + Lung_adp + Lung_fdp in the cytosol. Lung_PFK, encoded by PFKFB4 or PFKFB1 or PFKFB3 or PFKFB2.
- Lung_h + Lung_stcoa + Lung_malcoa => Lung_co2 + Lung_coa + Lung_CE2251 in the cytosol. Lung_RE0565C, encoded by ELOVL4 or ELOVL6 or ELOVL5 or ELOVL2.
- Lung_h2o + Lung_chsterols <=> Lung_h + Lung_chsterol + Lung_so4 in the cytosol. Lung_RE1100C, encoded by STS.
- Lung_paps + Lung_chsterol => Lung_h + Lung_pap + Lung_chsterols in the cytosol. Lung_CHSTEROLSULT, encoded by SULT2B1 or SULT1A3.
- Lung_h2o + Lung_prgnlones <=> Lung_h + Lung_so4 + Lung_prgnlone in the cytosol. Lung_RE1135C, encoded by STS.
- Lung_o2 + Lung_h + Lung_nadph + Lung_estrone => Lung_h2o + Lung_nadp + Lung_C05298 in the cytosol. Lung_RE1587C, no gene assigned.